# Cardiolipin Biosynthesis CL(12:0/16:0/16:0/16:1(11Z)) (SMP0006355, PW007153)

Organism: Saccharomyces cerevisiae
Category: Metabolic

## Summary
The biosynthesis of cardiolipin (CL) begins in the endoplasmic reticulum. Glycerone phosphate interacts with an NADPH resulting in the release of NADP and glycerol 3-phosphate. Glycerol 3-phosphate reacts with glycerol-3-phosphate O-acyltransferase resulting in the release of 1-acyl-sn-glycerol 3-phosphate (lysophosphatidic acid or LysoPA). The resulting compound reacts with an acyl-CoA via lysophosphatidate acyltransferase, resulting in the release of a phosphatidic acid (PA or 1,2-diacyl-sn-glycerol 3-phosphate). Phosphatidic acid is transported to the mitochondrial outer membrane. Once in, it gets transported into the mitochondrial inner membrane. The phosphatidic acid reacts with cytidine triphosphate through a phosphatidate cytidyltransferase resulting in the release of a CDP-diacylglycerol (CDP-DG). The resulting compound reacts with a glycerol 3-phosphate through a CDP-diacylglycerol-glycerol-3-phosphate 3-phosphatidyltransferase resulting in the release of cytidine monophosphate and phosphatidylglycerophosphate (PGP). PGP reacts with phosphatidylglycerophosphatase GEP4 resulting in the release of phosphatidylglycerol (PG). PG reacts with a CDP-DG through a cardiolipin synthase resulting in the release of CL and cytidine monophosphate. Cardiolipin remodelling begins with the removal of an acyl chain to form 1-monolysocardiolipin (1-MLCL) via the lipase Cld1p. This is followed by the enzyme Taz1p transferring an acyl chain from a phospholipid (e.g. phosphatidylcholine) to reform cardiolipin.

## Reactions
1. Hydrogen Ion + Glycerone phosphate + NADPH => NADP + Glycerol 3-phosphate
2. (2E)-Hexadecenoyl-CoA + Glycerol 3-phosphate => Coenzyme A + 1-palmitoylglycerol 3-phosphate; catalysed by Glycerol-3-phosphate O-acyltransferase (GPT2, SCT1)
3. Palmityl-CoA + 1-palmitoylglycerol 3-phosphate => Coenzyme A + PA(12:0/16:0); catalysed by oleoyl-CoA: lysophosphatidate acyltransferase (LOA1, ALE1, TGL4, SLC1, TGL5)
4. Transport: PA(12:0/16:0) [Mitochondrial Outer Membrane] => PA(12:0/16:0) [Inner Membrane]; transporter: Ups1/Mdm35p heterodimer (UPS1, MDM35)
5. Transport: PA(12:0/16:0) [Endoplasmic Reticulum] => PA(12:0/16:0) [Mitochondrial Outer Membrane]; transporter: ERMES COMPLEX (MMM1, MDM12, MDM10, MDM34)
6. PA(12:0/16:0) + Cytidine triphosphate + Hydrogen Ion => CDP-DG(12:0/16:0) + Pyrophosphate; catalysed by Phosphatidate cytidylyltransferase (CDS1, TAM41); EC 2.7.7.41
7. CDP-DG(12:0/16:0) + Glycerol 3-phosphate => Cytidine monophosphate + PGP(16:0/16:0) + Hydrogen Ion; catalysed by CDP-diacylglycerol--glycerol-3-phosphate 3-phosphatidyltransferase (PGS1); EC 2.7.8.5
8. Water + PGP(16:0/16:0) => PG(16:0/16:0) + Phosphate; catalysed by Phosphatidylglycerophosphatase GEP4, mitochondrial (GEP4); EC 3.1.3.27
9. PG(16:0/16:0) + CDP-DG(16:0/16:1(11Z)) => Cytidine monophosphate + CL(12:0/16:0/16:0/16:1(11Z)) + Hydrogen Ion; catalysed by Cardiolipin synthase (CMP-forming) (CRD1); EC 2.7.8.41
10. CL(12:0/16:0/16:0/16:1(11Z)) => CL(12:0/16:0/16:0/16:1(11Z)) (the change is not specified)
11. CL(12:0/16:0/16:0/16:1(11Z)) => 1-MLCL(0:0/12:0/16:0/16:0); catalysed by lipase Cldp1 (CENPK1137D_3078)
12. 1-MLCL(0:0/12:0/16:0/16:0) => 2-MLCL(12:0/16:0/16:0/0:0)
13. 2-MLCL(12:0/16:0/16:0/0:0) => 2-MLCL(12:0/16:0/16:0/0:0) (the change is not specified)
14. 2-MLCL(12:0/16:0/16:0/0:0) => CL(12:0/16:0/16:0/16:1(11Z)); catalysed by transacylase Taz1p (CENPK1137D_1833)

## Proteins
Glycerol-3-phosphate O-acyltransferase 2 (GPT2, P36148); Glycerol-3-phosphate O-acyltransferase 1 (SCT1, P32784); acyl-CoA:lyso-phospholipid acyltransferase (ALE1, Q08548); Probable 1-acyl-sn-glycerol-3-phosphate acyltransferase (SLC1, P33333); Lipase 4 (TGL4, P36165); Lysophosphatidic acid:oleoyl-CoA acyltransferase 1 (LOA1, Q06508); Lipase 5 (TGL5, Q12043); CDP-diacylglycerol--glycerol-3-phosphate 3-phosphatidyltransferase (PGS1, P25578); Phosphatidate cytidylyltransferase, mitochondrial (TAM41, P53230); Phosphatidylglycerophosphatase GEP4, mitochondrial (GEP4, P38812); Protein UPS1, mitochondrial (UPS1, Q05776); Mitochondrial distribution and morphology protein 34 (MDM34, P53083); Phosphatidate cytidylyltransferase (CDS1, P38221); Mitochondrial distribution and morphology protein 35 (MDM35, O60200); Maintenance of mitochondrial morphology protein 1 (MMM1, P41800); Mitochondrial distribution and morphology protein 10 (MDM10, P18409); Mitochondrial distribution and morphology protein 12 (MDM12, Q92328); Cardiolipin synthase (CMP-forming) (CRD1, Q07560); lipase Cldp1 (CENPK1137D_3078, N1P9W4); transacylase Taz1p (CENPK1137D_1833, N1NWI7)

## Metabolites
(2E)-Hexadecenoyl-CoA; 1-MLCL(0:0/12:0/16:0/16:0); 1-palmitoylglycerol 3-phosphate; 2-MLCL(12:0/16:0/16:0/0:0); CDP-DG(12:0/16:0); CDP-DG(16:0/16:1(11Z)); CL(12:0/16:0/16:0/16:1(11Z)); Coenzyme A; Cytidine monophosphate; Cytidine triphosphate; Glycerol 3-phosphate; Glycerone phosphate; Hydrogen Ion; NADP; NADPH; PA(12:0/16:0); PG(16:0/16:0); PGP(16:0/16:0); Palmityl-CoA; Phosphate; Pyrophosphate; Water